A KEGG organism pathway
Organism: Molossus molossus (Pallas's mastiff bat) (Eukaryotes > Animals > Mammals > Chiroptera) (part 1 of 3)
Projected from a reference pathway through KEGG orthologs, so not all of it need apply to this organism.

[Reaction sequence 1]
1. Glycine <=> 5-Aminolevulinate. Succinyl-CoA + Glycine <=> 5-Aminolevulinate + CoA + CO2 (R00830, EC 2.3.1.37). Catalysed by 5-aminolevulinate synthase: ALAS1 (118633363), ALAS2 (118636459).
2. 5-Aminolevulinate <=> Porphobilinogen. 2 5-Aminolevulinate <=> Porphobilinogen + 2 H2O (R00036, EC 4.2.1.24). Catalysed by porphobilinogen synthase: ALAD (118629405).
3. Porphobilinogen <=> Hydroxymethylbilane. 4 Porphobilinogen + H2O <=> Hydroxymethylbilane + 4 Ammonia (R00084, EC 2.5.1.61). Catalysed by hydroxymethylbilane synthase: HMBS (118627546).
4. Hydroxymethylbilane <=> Uroporphyrinogen III. Hydroxymethylbilane <=> Uroporphyrinogen III + H2O (R03165, EC 4.2.1.75). Catalysed by uroporphyrinogen-III synthase: UROS (118632168).
5. Uroporphyrinogen III <=> Coproporphyrinogen III. Uroporphyrinogen III <=> Coproporphyrinogen III + 4 CO2 (R03197, EC 4.1.1.37). Catalysed by uroporphyrinogen decarboxylase: UROD (118626119).
6. Coproporphyrinogen III <=> Protoporphyrinogen IX. Coproporphyrinogen III + Oxygen <=> Protoporphyrinogen IX + 2 CO2 + 2 H2O (R03220, EC 1.3.3.3). Catalysed by coproporphyrinogen III oxidase: CPOX (118617394).
7. Protoporphyrinogen IX <=> Protoporphyrin. Protoporphyrinogen IX + 3 Oxygen <=> Protoporphyrin + 3 Hydrogen peroxide (R03222, EC 1.3.3.4). Catalysed by protoporphyrinogen/coproporphyrinogen III oxidase: PPOX (118637262).
8. Protoporphyrin <=> Heme. Protoporphyrin + Fe2+ <=> Heme + 2 H+ (R00310, EC 4.98.1.1). Catalysed by protoporphyrin/coproporphyrin ferrochelatase: FECH (118618169).

[Reaction sequence 2]
1. Acetyl-CoA <=> Acetoacetyl-CoA. 2 Acetyl-CoA <=> CoA + Acetoacetyl-CoA (R00238, EC 2.3.1.16, 2.3.1.9). Catalysed by acetyl-CoA C-acetyltransferase: ACAT2 (118621187), ACAT1 (118627519); acetyl-CoA acyltransferase 2: ACAA2 (118619001); acetyl-CoA acyltransferase: 118627708, HADHB (118630869); acetyl-CoA acyltransferase 1: ACAA1 (118633338).
2. Acetoacetyl-CoA + Acetyl-CoA <=> (S)-3-Hydroxy-3-methylglutaryl-CoA. (S)-3-Hydroxy-3-methylglutaryl-CoA + CoA <=> Acetyl-CoA + H2O + Acetoacetyl-CoA (R01978, EC 2.3.3.10). Catalysed by hydroxymethylglutaryl-CoA synthase: HMGCS2 (118637485), HMGCS1 (118642581).
3. (S)-3-Hydroxy-3-methylglutaryl-CoA <=> (R)-Mevalonate. (R)-Mevalonate + CoA + 2 NADP+ <=> (S)-3-Hydroxy-3-methylglutaryl-CoA + 2 NADPH + 2 H+ (R02082, EC 1.1.1.34). Catalysed by hydroxymethylglutaryl-CoA reductase (NADPH): HMGCR (118642218).
4. (R)-Mevalonate <=> (R)-5-Phosphomevalonate. ATP + (R)-Mevalonate <=> ADP + (R)-5-Phosphomevalonate (R02245, EC 2.7.1.36). Catalysed by mevalonate kinase: MVK (118640128).
5. (R)-5-Phosphomevalonate <=> (R)-5-Diphosphomevalonate. ATP + (R)-5-Phosphomevalonate <=> ADP + (R)-5-Diphosphomevalonate (R03245, EC 2.7.4.2). Catalysed by phosphomevalonate kinase: PMVK (118637556).
6. (R)-5-Diphosphomevalonate <=> Isopentenyl diphosphate. ATP + (R)-5-Diphosphomevalonate <=> ADP + Orthophosphate + Isopentenyl diphosphate + CO2 (R01121, EC 4.1.1.33). Catalysed by diphosphomevalonate decarboxylase: MVD (118638694).
7. Isopentenyl diphosphate <=> Dimethylallyl diphosphate (R01123, EC 5.3.3.2). Catalysed by isopentenyl-diphosphate Delta-isomerase: 118635307.

[Reaction sequence 3]
1. Dimethylallyl diphosphate + Isopentenyl diphosphate <=> Geranyl diphosphate. Dimethylallyl diphosphate + Isopentenyl diphosphate <=> Diphosphate + Geranyl diphosphate (R01658, EC 2.5.1.1). Catalysed by farnesyl diphosphate synthase: 118626915, FDPS (118637250); geranylgeranyl diphosphate synthase, type III: GGPS1 (118640560).
2. Geranyl diphosphate + Isopentenyl diphosphate <=> trans,trans-Farnesyl diphosphate. Geranyl diphosphate + Isopentenyl diphosphate <=> Diphosphate + trans,trans-Farnesyl diphosphate (R02003, EC 2.5.1.10). Catalysed by farnesyl diphosphate synthase: 118626915, FDPS; geranylgeranyl diphosphate synthase, type III: GGPS1.
3. trans,trans-Farnesyl diphosphate + Isopentenyl diphosphate <=> Geranylgeranyl diphosphate. trans,trans-Farnesyl diphosphate + Isopentenyl diphosphate <=> Diphosphate + Geranylgeranyl diphosphate (R02061, EC 2.5.1.29). Catalysed by geranylgeranyl diphosphate synthase, type III: GGPS1.

[Reaction sequence 4 (genes listed for only part of it)]
1. trans,trans-Farnesyl diphosphate <=> Presqualene diphosphate. 2 trans,trans-Farnesyl diphosphate <=> Diphosphate + Presqualene diphosphate (R00702, EC 2.5.1.21). Catalysed by farnesyl-diphosphate farnesyltransferase: FDFT1 (118615563).
2. Presqualene diphosphate <=> Squalene. Presqualene diphosphate + NADPH + H+ <=> Diphosphate + Squalene + NADP+ (R02872, EC 2.5.1.21). Catalysed by farnesyl-diphosphate farnesyltransferase: FDFT1.
3. Squalene <=> (S)-2,3-Epoxysqualene. Squalene + Oxygen + [Reduced NADPH---hemoprotein reductase] <=> (S)-2,3-Epoxysqualene + [Oxidized NADPH---hemoprotein reductase] + H2O (R02874, EC 1.14.14.17). Catalysed by squalene monooxygenase: SQLE (118631492).
4. (S)-2,3-Epoxysqualene <=> Lanosterol (R03199, EC 5.4.99.7). Catalysed by lanosterol synthase: LSS (118617180).
5. Lanosterol <=> 4,4-Dimethyl-5alpha-cholesta-8,14,24-trien-3beta-ol. Lanosterol + 3 [Reduced NADPH---hemoprotein reductase] + 3 Oxygen <=> 4,4-Dimethyl-5alpha-cholesta-8,14,24-trien-3beta-ol + Formate + 3 [Oxidized NADPH---hemoprotein reductase] + 4 H2O (R05640, EC 1.14.14.154). Catalysed by sterol 14alpha-demethylase: 118620048.
6. 4,4-Dimethyl-5alpha-cholesta-8,14,24-trien-3beta-ol <=> 14-Demethyllanosterol. 14-Demethyllanosterol + NADP+ <=> 4,4-Dimethyl-5alpha-cholesta-8,14,24-trien-3beta-ol + NADPH + H+ (R05639, EC 1.3.1.70). Catalysed by Delta14-sterol reductase: TM7SF2 (118627975); Delta14-sterol reductase (lamin-B receptor): LBR (118640495).
7. 14-Demethyllanosterol <=> 4alpha-Methylzymosterol-4-carboxylate. 14-Demethyllanosterol + 6 Ferrocytochrome b5 + 3 Oxygen + 6 H+ <=> 4alpha-Methylzymosterol-4-carboxylate + 6 Ferricytochrome b5 + 4 H2O (R07509, EC 1.14.18.9). Catalysed by methylsterol monooxygenase: MSMO1 (118616449).
8. 4alpha-Methylzymosterol-4-carboxylate <=> 3-Keto-4-methylzymosterol. 4alpha-Methylzymosterol-4-carboxylate + NADP+ <=> 3-Keto-4-methylzymosterol + NADPH + H+ + CO2 (R07494, EC 1.1.1.170). Catalysed by sterol-4alpha-carboxylate 3-dehydrogenase (decarboxylating): NSDHL (118636496).
9. 3-Keto-4-methylzymosterol <=> 4alpha-Methylzymosterol. 3-Keto-4-methylzymosterol + NADPH + H+ <=> 4alpha-Methylzymosterol + NADP+ (R07495, EC 1.1.1.270). Catalysed by 17beta-estradiol 17-dehydrogenase / 3beta-hydroxysteroid 3-dehydrogenase: HSD17B7 (118637572).
10. 4alpha-Methylzymosterol <=> 4alpha-Carboxy-5alpha-cholesta-8,24-dien-3beta-ol. 4alpha-Methylzymosterol + 6 Ferrocytochrome b5 + 3 Oxygen + 6 H+ <=> 4alpha-Carboxy-5alpha-cholesta-8,24-dien-3beta-ol + 6 Ferricytochrome b5 + 4 H2O (R12403, EC 1.14.18.9). Catalysed by methylsterol monooxygenase: MSMO1.
11. 4alpha-Carboxy-5alpha-cholesta-8,24-dien-3beta-ol <=> Zymosterone. 4alpha-Carboxy-5alpha-cholesta-8,24-dien-3beta-ol + NADP+ <=> Zymosterone + NADPH + H+ + CO2 (R12404, EC 1.1.1.170). Catalysed by sterol-4alpha-carboxylate 3-dehydrogenase (decarboxylating): NSDHL.
12. Zymosterone <=> Zymosterol. Zymosterone + NADPH + H+ <=> Zymosterol + NADP+ (R12405, EC 1.1.1.270). Catalysed by 17beta-estradiol 17-dehydrogenase / 3beta-hydroxysteroid 3-dehydrogenase: HSD17B7.
13. Zymosterol <=> Fecosterol. Reaction R04427. No gene is listed for this step.
14. Fecosterol => Episterol. Reaction R07497. No gene is listed for this step.
15. Episterol <=> 5-Dehydroepisterol. Episterol + 2 Ferrocytochrome b5 + Oxygen + 2 H+ <=> 5-Dehydroepisterol + 2 Ferricytochrome b5 + 2 H2O (R07491, EC 1.14.19.20). Catalysed by Delta7-sterol 5-desaturase: SC5D (118640120).
16. 5-Dehydroepisterol <=> Ergosta-5,7,22,24(28)-tetraen-3beta-ol. Reaction R07506. No gene is listed for this step.
17. Ergosta-5,7,22,24(28)-tetraen-3beta-ol <=> Ergosterol. Reaction R05641. No gene is listed for this step.
18. Ergosterol => Vitamin D2. Ergosterol + hn <=> Vitamin D2 (R03677). Non-enzymatic.

[Reaction sequence 5 (genes listed for only part of it)]
1. D-Ribulose 1,5-bisphosphate <=> 2-Phosphoglycolate + 3-Phospho-D-glycerate. Reaction R03140. No gene is listed for this step.
2. 2-Phosphoglycolate <=> Glycolate. 2-Phosphoglycolate + H2O <=> Glycolate + Orthophosphate (R01334, EC 3.1.3.18). Catalysed by phosphoglycolate phosphatase: PGP (118642381).
3. Glycolate + Oxygen <=> Glyoxylate + Hydrogen peroxide (R00475, EC 1.1.3.15). Catalysed by (S)-2-hydroxy-acid oxidase: HAO1 (118618868), HAO2 (118637923).
4. Hydrogen peroxide <=> Oxygen. 2 Hydrogen peroxide <=> Oxygen + 2 H2O (R00009, EC 1.11.1.6). Catalysed by catalase: CAT (118627656).
5. From the product of step 3: Glyoxylate + L-Glutamate <=> 2-Oxoglutarate + Glycine. Glycine + 2-Oxoglutarate <=> Glyoxylate + L-Glutamate (R00372, EC 2.6.1.44). Catalysed by alanine-glyoxylate transaminase / (R)-3-amino-2-methylpropionate-pyruvate transaminase: AGXT2 (118642404); alanine-glyoxylate transaminase / serine-glyoxylate transaminase / serine-pyruvate transaminase: AGXT (118625361).
Alternative to step 5: Glyoxylate => Glycine. L-Alanine + Glyoxylate <=> Pyruvate + Glycine (R00369, EC 2.6.1.44). Catalysed by alanine-glyoxylate transaminase / (R)-3-amino-2-methylpropionate-pyruvate transaminase: AGXT2; alanine-glyoxylate transaminase / serine-glyoxylate transaminase / serine-pyruvate transaminase: AGXT.
6. Glycine <=> L-Serine. 5,10-Methylenetetrahydrofolate + Glycine + H2O <=> Tetrahydrofolate + L-Serine (R00945, EC 2.1.2.1). Catalysed by glycine hydroxymethyltransferase: SHMT2 (118624118), SHMT1 (118641314).
7. L-Serine + Glyoxylate <=> Hydroxypyruvate + Glycine (R00588, EC 2.6.1.45). Catalysed by alanine-glyoxylate transaminase / serine-glyoxylate transaminase / serine-pyruvate transaminase: AGXT.
8. Hydroxypyruvate <=> D-Glycerate. D-Glycerate + NAD+ <=> Hydroxypyruvate + NADH + H+ (R01388, EC 1.1.1.81). Catalysed by glyoxylate/hydroxypyruvate reductase: GRHPR (118629573). Alternatively: D-Glycerate + NADP+ <=> Hydroxypyruvate + NADPH + H+ (R01392, EC 1.1.1.79, 1.1.1.81). Catalysed by glyoxylate/hydroxypyruvate reductase: GRHPR.
9. D-Glycerate <=> 3-Phospho-D-glycerate. Reaction R01514. No gene is listed for this step.
10. From the product of step 7: Glycine <=> Ammonia. Glycine + Tetrahydrofolate + NAD+ <=> 5,10-Methylenetetrahydrofolate + Ammonia + CO2 + NADH + H+ (R01221, EC 1.4.1.27). Catalysed by glycine cleavage system P protein (glycine dehydrogenase): GLDC (118629851); dihydrolipoyl dehydrogenase: DLD (118620026); glycine cleavage system T protein (aminomethyltransferase): AMT (118632936); glycine cleavage system H protein: GCSH (118639165), 118641495.

[Reaction sequence 6 (genes listed for only part of it)]
1. Ammonia <=> L-Glutamine. ATP + L-Glutamate + Ammonia <=> ADP + Orthophosphate + L-Glutamine (R00253, EC 6.3.1.2). Catalysed by glutamine synthetase: 118632353, GLUL (118637062).
2. L-Glutamine <=> Carbamoyl phosphate. 2 ATP + L-Glutamine + HCO3- + H2O <=> 2 ADP + Orthophosphate + L-Glutamate + Carbamoyl phosphate (R00575, EC 6.3.5.5). Catalysed by carbamoyl-phosphate synthase / aspartate carbamoyltransferase / dihydroorotase: CAD (118630710).
3. Carbamoyl phosphate <=> L-Citrulline. Carbamoyl phosphate + L-Ornithine <=> Orthophosphate + L-Citrulline (R01398, EC 2.1.3.3). Catalysed by ornithine carbamoyltransferase: OTC (118636244).
4. L-Citrulline <=> N-(L-Arginino)succinate. ATP + L-Citrulline + L-Aspartate <=> AMP + Diphosphate + N-(L-Arginino)succinate (R01954, EC 6.3.4.5). Catalysed by argininosuccinate synthase: ASS1 (118629657).
5. N-(L-Arginino)succinate <=> L-Arginine. N-(L-Arginino)succinate <=> Fumarate + L-Arginine (R01086, EC 4.3.2.1). Catalysed by argininosuccinate lyase: ASL (118641769).
6. L-Arginine <=> CO2 + Ammonia. Reaction R13308. No gene is listed for this step.

[Reaction sequence 7 (genes listed for only part of it)]
1. Acetyl-CoA + Oxaloacetate <=> Citrate. Citrate + CoA <=> Acetyl-CoA + H2O + Oxaloacetate (R00351, EC 2.3.3.1). Catalysed by citrate synthase: CS (118623877).
2. Citrate <=> cis-Aconitate. Citrate <=> cis-Aconitate + H2O (R01325, EC 4.2.1.3). Catalysed by aconitate hydratase: ACO2 (118623415), ACO1 (118629631).
3. cis-Aconitate <=> Isocitrate. Isocitrate <=> cis-Aconitate + H2O (R01900, EC 4.2.1.3). Catalysed by aconitate hydratase: ACO2, ACO1.
4. Isocitrate <=> Glyoxylate. Reaction R00479. No gene is listed for this step.
5. Acetyl-CoA + Glyoxylate => (S)-Malate. Reaction R00472 or R00473 then R10612. No gene is listed for this step.
6. (S)-Malate <=> Oxaloacetate. (S)-Malate + NAD+ <=> Oxaloacetate + NADH + H+ (R00342, EC 1.1.1.37). Catalysed by malate dehydrogenase: MDH1 (118630993); malate dehydrogenase: MDH2 (118642527).

[Further reactions]
Obtusifoliol <=> 4alpha-Methyl-5alpha-ergosta-8,14,24(28)-trien-3beta-ol. Obtusifoliol + 3 [Reduced NADPH---hemoprotein reductase] + 3 Oxygen <=> 4alpha-Methyl-5alpha-ergosta-8,14,24(28)-trien-3beta-ol + Formate + 3 [Oxidized NADPH---hemoprotein reductase] + 4 H2O (R05731, EC 1.14.14.154). Catalysed by sterol 14alpha-demethylase: 118620048.
4alpha-Methyl-5alpha-ergosta-8,14,24(28)-trien-3beta-ol <=> 4alpha-Methylfecosterol. 4alpha-Methyl-5alpha-ergosta-8,14,24(28)-trien-3beta-ol + NADPH + H+ <=> 4alpha-Methylfecosterol + NADP+ (R07483, EC 1.3.1.70). Catalysed by Delta14-sterol reductase: TM7SF2.
4alpha-Methylfecosterol <=> 24-Methylenelophenol (R07484, EC 5.3.3.5). Catalysed by cholestenol Delta-isomerase: EBP (118635884).
Delta7-Avenasterol <=> 5-Dehydroavenasterol. Delta7-Avenasterol + 2 Ferrocytochrome b5 + Oxygen + 2 H+ <=> 5-Dehydroavenasterol + 2 Ferricytochrome b5 + 2 H2O (R07486, EC 1.14.19.20). Catalysed by Delta7-sterol 5-desaturase: SC5D.
5-Dehydroavenasterol <=> Isofucosterol (R07487, EC 1.3.1.21). Catalysed by 7-dehydrocholesterol reductase: DHCR7 (118643176).
Isofucosterol <=> beta-Sitosterol. Isofucosterol + NADPH + H+ <=> beta-Sitosterol + NADP+ (R07488, EC 1.3.1.-). Catalysed by Delta24-sterol reductase: DHCR24 (118627006).
5-Dehydroepisterol <=> 24-Methylenecholesterol (R07492, EC 1.3.1.21). Catalysed by 7-dehydrocholesterol reductase: DHCR7.
24-Methylenecholesterol <=> Campesterol. 24-Methylenecholesterol + NADPH + H+ <=> Campesterol + NADP+ (R07493, EC 1.3.1.-). Catalysed by Delta24-sterol reductase: DHCR24.
OPC8-CoA <=> trans-2-Enoyl-OPC8-CoA. OPC8-CoA + FAD <=> trans-2-Enoyl-OPC8-CoA + FADH2 (R07888, EC 1.3.3.6). Catalysed by acyl-CoA oxidase: ACOX1 (118634037), ACOX3 (118637030).
3-Oxo-OPC8-CoA <=> OPC6-CoA. OPC6-CoA + Acetyl-CoA <=> CoA + 3-Oxo-OPC8-CoA (R07891, EC 2.3.1.16). Catalysed by acetyl-CoA acyltransferase 1: ACAA1.
OPC6-CoA <=> trans-2-Enoyl-OPC6-CoA. OPC6-CoA + FAD <=> trans-2-Enoyl-OPC6-CoA + FADH2 (R07892, EC 1.3.3.6). Catalysed by acyl-CoA oxidase: ACOX1, ACOX3.
3-Oxo-OPC6-CoA <=> OPC4-CoA. OPC4-CoA + Acetyl-CoA <=> CoA + 3-Oxo-OPC6-CoA (R07895, EC 2.3.1.16). Catalysed by acetyl-CoA acyltransferase 1: ACAA1.
OPC4-CoA <=> trans-2-Enoyl-OPC4-CoA. OPC4-CoA + FAD <=> trans-2-Enoyl-OPC4-CoA + FADH2 (R07896, EC 1.3.3.6). Catalysed by acyl-CoA oxidase: ACOX1, ACOX3.
3-Oxo-OPC4-CoA <=> (+)-7-Isojasmonic acid CoA. (+)-7-Isojasmonic acid CoA + Acetyl-CoA <=> CoA + 3-Oxo-OPC4-CoA (R07899, EC 2.3.1.16). Catalysed by acetyl-CoA acyltransferase 1: ACAA1.
3-Methyl-2-oxobutanoic acid <=> L-Valine. L-Valine + 2-Oxoglutarate <=> 3-Methyl-2-oxobutanoic acid + L-Glutamate (R01214, EC 2.6.1.42). Catalysed by branched-chain amino acid aminotransferase: BCAT1 (118624125), BCAT2 (118638563).
(S)-3-Methyl-2-oxopentanoic acid <=> L-Isoleucine. L-Isoleucine + 2-Oxoglutarate <=> (S)-3-Methyl-2-oxopentanoic acid + L-Glutamate (R02199, EC 2.6.1.42). Catalysed by branched-chain amino acid aminotransferase: BCAT1, BCAT2.
L-Glutamate <=> L-Glutamyl-tRNA(Glu). tRNA(Glu) + L-Glutamate + ATP <=> L-Glutamyl-tRNA(Glu) + Diphosphate + AMP (R05578, EC 6.1.1.17). Catalysed by glutamyl-tRNA synthetase: EARS2 (118642790); bifunctional glutamyl/prolyl-tRNA synthetase: EPRS1 (118640581).
Riboflavin <=> FMN. ATP + Riboflavin <=> ADP + FMN (R00549, EC 2.7.1.26). Catalysed by riboflavin kinase: RFK (118630154).
FMN <=> FAD. ATP + FMN <=> Diphosphate + FAD (R00161, EC 2.7.7.2). Catalysed by FAD synthetase: FLAD1 (118637948).
4-Hydroxybenzoate + all-trans-Polyprenyl diphosphate <=> 4-Hydroxy-3-polyprenylbenzoate. all-trans-Polyprenyl diphosphate + 4-Hydroxybenzoate <=> 4-Hydroxy-3-polyprenylbenzoate + Diphosphate (R05000, EC 2.5.1.39). Catalysed by 4-hydroxybenzoate polyprenyltransferase: COQ2 (118641559).
2-Methoxy-6-all-trans-polyprenyl-1,4-benzoquinol <=> 5-Methoxy-2-methyl-3-(all-trans-polyprenyl)benzene-1,4-diol. S-Adenosyl-L-methionine + 2-Methoxy-6-all-trans-polyprenyl-1,4-benzoquinol <=> S-Adenosyl-L-homocysteine + 5-Methoxy-2-methyl-3-(all-trans-polyprenyl)benzene-1,4-diol (R09737, EC 2.1.1.201). Catalysed by 2-methoxy-6-polyprenyl-1,4-benzoquinol methylase: COQ5 (118640275).
5-Methoxy-2-methyl-3-(all-trans-polyprenyl)benzene-1,4-diol <=> 3-Demethylubiquinol. 5-Methoxy-2-methyl-3-(all-trans-polyprenyl)benzene-1,4-diol + Reduced acceptor + Oxygen <=> 3-Demethylubiquinol + Acceptor + H2O (R12067, EC 1.14.99.60). Catalysed by 3-demethoxyubiquinol 3-hydroxylase: COQ7 (118641864).
D-Fructose 6-phosphate <=> D-Mannose 6-phosphate. D-Mannose 6-phosphate <=> D-Fructose 6-phosphate (R00772, EC 5.3.1.8). Catalysed by mannose-6-phosphate isomerase: MPI (118616030).
D-Mannose 6-phosphate <=> D-Mannose 1-phosphate (R01818, EC 5.4.2.8). Catalysed by phosphomannomutase: PMM1 (118624626), PMM2 (118642573).
D-Mannose 1-phosphate <=> GDP-mannose. GTP + D-Mannose 1-phosphate <=> Diphosphate + GDP-mannose (R00885, EC 2.7.7.13). Catalysed by mannose-1-phosphate guanylyltransferase: GMPPA (118625253), GMPPB (118633159).
L-Methionine <=> S-Adenosyl-L-methionine. Orthophosphate + Diphosphate + S-Adenosyl-L-methionine <=> ATP + L-Methionine + H2O (R00177, EC 2.5.1.6). Catalysed by S-adenosylmethionine synthetase: MAT2B (118616079), MAT2A (118630500), MAT1A (118632096).
L-Tryptophan <=> Tryptamine. L-Tryptophan <=> Tryptamine + CO2 (R00685, EC 4.1.1.105, 4.1.1.28). Catalysed by aromatic-L-amino-acid/L-tryptophan decarboxylase: DDC (118620035).
Amylose <=> Starch (R02110, EC 2.4.1.18). Catalysed by 1,4-alpha-glucan branching enzyme: GBE1 (118617358).
L-Aspartate <=> beta-Alanine. L-Aspartate <=> beta-Alanine + CO2 (R00489, EC 4.1.1.11, 4.1.1.15). Catalysed by glutamate decarboxylase: GAD1 (118625296), GAD2 (118634651); sulfinoalanine decarboxylase / aspartate 1-decarboxylase: CSAD (118624161), GADL1 (118633204).
dTDP-glucose <=> dTDP-4-oxo-6-deoxy-D-glucose. dTDP-glucose <=> dTDP-4-oxo-6-deoxy-D-glucose + H2O (R06513, EC 4.2.1.46). Catalysed by dTDP-glucose 4,6-dehydratase: TGDS (118622869).
Phenylpyruvate <=> L-Phenylalanine. L-Phenylalanine + 2-Oxoglutarate <=> Phenylpyruvate + L-Glutamate (R00694, EC 2.6.1.1, 2.6.1.5). Catalysed by tyrosine aminotransferase: TAT (118638504); aspartate aminotransferase, cytoplasmic: GOT1L1 (118622323), GOT1 (118632559); aspartate aminotransferase, mitochondrial: GOT2 (118639266).
24-Methylenecholesterol <=> 24-epi-Campesterol. 24-Methylenecholesterol + NADPH + H+ <=> 24-epi-Campesterol + NADP+ (R11096, EC 1.3.1.-). Catalysed by Delta24-sterol reductase: DHCR24.
trans,trans-Farnesyl diphosphate <=> ditrans,polycis-Polyprenyl diphosphate. trans,trans-Farnesyl diphosphate + n Isopentenyl diphosphate <=> ditrans,polycis-Polyprenyl diphosphate + n Diphosphate (R05556, EC 2.5.1.87). Catalysed by ditrans,polycis-polyprenyl diphosphate synthase: DHDDS (118627001); dehydrodolichyl diphosphate syntase complex subunit NUS1: NUS1 (118621832).
trans,trans-Farnesyl diphosphate <=> all-trans-Decaprenyl diphosphate. trans,trans-Farnesyl diphosphate + 7 Isopentenyl diphosphate <=> all-trans-Decaprenyl diphosphate + 7 Diphosphate (R09249, EC 2.5.1.91). Catalysed by decaprenyl-diphosphate synthase subunit 1: PDSS1 (118627454); decaprenyl-diphosphate synthase subunit 2: PDSS2 (118621817).
trans,trans-Farnesyl diphosphate <=> S-Farnesyl protein. trans,trans-Farnesyl diphosphate + Protein-cysteine <=> S-Farnesyl protein + Diphosphate (R09844, EC 2.5.1.58). Catalysed by protein farnesyltransferase subunit beta: FNTB (118625775); protein farnesyltransferase/geranylgeranyltransferase type-1 subunit alpha: FNTA (118622858).
S-Farnesyl protein <=> Protein C-terminal S-farnesyl-L-cysteine. S-Farnesyl protein + H2O <=> Protein C-terminal S-farnesyl-L-cysteine + Peptide (R09845, EC 3.4.24.84). Catalysed by STE24 endopeptidase: ZMPSTE24 (118627041); intramembrane prenyl-peptidase: RCE1 (118628033).
Protein C-terminal S-farnesyl-L-cysteine <=> Protein C-terminal S-farnesyl-L-cysteine methyl ester. S-Adenosyl-L-methionine + Protein C-terminal S-farnesyl-L-cysteine <=> S-Adenosyl-L-homocysteine + Protein C-terminal S-farnesyl-L-cysteine methyl ester (R04496, EC 2.1.1.100). Catalysed by protein-S-isoprenylcysteine O-methyltransferase: ICMT (118626903).
Farnesylcysteine <=> 2-trans,6-trans-Farnesal. Farnesylcysteine + Oxygen + H2O <=> 2-trans,6-trans-Farnesal + L-Cysteine + Hydrogen peroxide (R09562, EC 1.8.3.5, 1.8.3.6). Catalysed by prenylcysteine oxidase / farnesylcysteine lyase: PCYOX1L (118615576), PCYOX1 (118630835).
Lanosterol <=> 4,4-Dimethyl-5alpha-cholesta-8,14,24-trien-3beta-ol. Lanosterol + 6 Reduced ferredoxin + 6 H+ + 3 Oxygen <=> 4,4-Dimethyl-5alpha-cholesta-8,14,24-trien-3beta-ol + Formate + 6 Oxidized ferredoxin + 4 H2O (R12323, EC 1.14.15.36). Catalysed by sterol 14alpha-demethylase: 118620048.
Zymosterol <=> 5alpha-Cholest-8-en-3beta-ol. Zymosterol + NADPH + H+ <=> 5alpha-Cholest-8-en-3beta-ol + NADP+ (R07498, EC 1.3.1.72). Catalysed by Delta24-sterol reductase: DHCR24.
Acyl-carrier protein + Malonyl-CoA <=> Malonyl-[acyl-carrier protein]. Malonyl-CoA + Acyl-carrier protein <=> CoA + Malonyl-[acyl-carrier protein] (R01626, EC 2.3.1.39). Catalysed by [acyl-carrier-protein] S-malonyltransferase: MCAT (118624114).
Acetyl-CoA + Oxaloacetate <=> Citrate. ATP + Citrate + CoA <=> ADP + Orthophosphate + Acetyl-CoA + Oxaloacetate (R00352, EC 2.3.3.8). Catalysed by ATP citrate (pro-S)-lyase: ACLY (118633865).
Acetyl-CoA <=> Malonyl-CoA. ATP + Acetyl-CoA + HCO3- <=> ADP + Orthophosphate + Malonyl-CoA (R00742, EC 6.4.1.2). Catalysed by acetyl-CoA carboxylase / biotin carboxylase 2: ACACB (118639830); acetyl-CoA carboxylase / biotin carboxylase 1: ACACA (118633804).
Acetaldehyde <=> Acetate. Acetaldehyde + NAD+ + H2O <=> Acetate + NADH + H+ (R00710, EC 1.2.1.3). Catalysed by aldehyde dehydrogenase (NAD+): ALDH1B1 (118630203), ALDH16A1 (118638578), ALDH2 (118640421), ALDH3A2 (118641261); aldehyde dehydrogenase family 9 member A1: ALDH9A1 (118637299); aldehyde dehydrogenase family 7 member A1: ALDH7A1 (118641824).
Acetate <=> Acetyl-CoA. ATP + Acetate + CoA <=> AMP + Diphosphate + Acetyl-CoA (R00235, EC 6.2.1.1). Catalysed by acetyl-CoA synthetase: ACSS2 (118618152), ACSS1 (118618957).
Propanoyl-CoA + Acetyl-CoA <=> 2-Methylacetoacetyl-CoA. Propanoyl-CoA + Acetyl-CoA <=> CoA + 2-Methylacetoacetyl-CoA (R00927, EC 2.3.1.16). Catalysed by acetyl-CoA acyltransferase 2: ACAA2; acetyl-CoA acyltransferase: 118627708, HADHB; acetyl-CoA acyltransferase 1: ACAA1.
cis-beta-D-Glucosyl-2-hydroxycinnamate <=> cis-2-Hydroxycinnamate. cis-beta-D-Glucosyl-2-hydroxycinnamate + H2O <=> cis-2-Hydroxycinnamate + D-Glucose (R04998, EC 3.2.1.21). Catalysed by beta-glucosidase: 118636952.
Acetaldehyde <=> Acetate. Acetaldehyde + NADP+ + H2O <=> Acetate + NADPH + H+ (R00711, EC 1.2.1.5). Catalysed by aldehyde dehydrogenase (NAD(P)+): ALDH3B1 (118627658), 118628027, ALDH3A1 (118641264).
Very-long-chain acyl-CoA + Malonyl-CoA <=> Very-long-chain 3-oxoacyl-CoA. Very-long-chain acyl-CoA + Malonyl-CoA <=> Very-long-chain 3-oxoacyl-CoA + CO2 + CoA (R10825, EC 2.3.1.199). Catalysed by elongation of very long chain fatty acids protein 6: ELOVL6 (118639755); elongation of very long chain fatty acids protein 2: ELOVL2 (118626259); elongation of very long chain fatty acids protein 5: ELOVL5 (118621131); elongation of very long chain fatty acids protein 1: ELOVL1 (118626606); elongation of very long chain fatty acids protein 3: ELOVL3 (118632504); elongation of very long chain fatty acids protein 4: ELOVL4 (118621972); elongation of very long chain fatty acids protein 7: ELOVL7 (118641973).
Malonyl-CoA <=> Dodecanoyl-[acyl-carrier protein]. Malonyl-CoA + Acetyl-CoA <=> Dodecanoyl-[acyl-carrier protein] (R11671). Catalysed by [acyl-carrier-protein] S-malonyltransferase: MCAT.
4-Hydroxybenzoate + all-trans-Nonaprenyl diphosphate <=> 3-Nonaprenyl-4-hydroxybenzoate. all-trans-Nonaprenyl diphosphate + 4-Hydroxybenzoate <=> Diphosphate + 3-Nonaprenyl-4-hydroxybenzoate (R07273, EC 2.5.1.39). Catalysed by 4-hydroxybenzoate polyprenyltransferase: COQ2.
(9Z,12Z,15Z)-Octadecatrienoic acid <=> Stearidonic acid. (9Z,12Z,15Z)-Octadecatrienoic acid + Reduced acceptor + Oxygen <=> Stearidonic acid + Acceptor + 2 H2O (R07861, EC 1.14.19.-). Catalysed by acyl-CoA 6-desaturase (Delta-6 desaturase): FADS2 (118627539).
L-Aspartate <=> Oxaloacetate. L-Aspartate + 2-Oxoglutarate <=> Oxaloacetate + L-Glutamate (R00355, EC 2.6.1.1). Catalysed by aspartate aminotransferase, cytoplasmic: GOT1L1, GOT1; aspartate aminotransferase, mitochondrial: GOT2.
Pyruvate <=> Phosphoenolpyruvate. ATP + Pyruvate <=> ADP + Phosphoenolpyruvate (R00200, EC 2.7.1.40). Catalysed by pyruvate kinase: PKM (118634545), 118635934; pyruvate kinase isozymes R/L: PKLR (118637241).
Pyruvate <=> Acetyl-CoA. Pyruvate + CoA + NAD+ <=> Acetyl-CoA + CO2 + NADH + H+ (R00209, EC 1.2.1.104). Catalysed by pyruvate dehydrogenase E1 component subunit alpha: PDHA1 (118635756), PDHA2 (118643529); pyruvate dehydrogenase E1 component subunit beta: PDHB (118633091); dihydrolipoyl dehydrogenase: DLD; pyruvate dehydrogenase E2 component (dihydrolipoyllysine-residue acetyltransferase): DLAT (118627573).
Oxaloacetate <=> Phosphoenolpyruvate. GTP + Oxaloacetate <=> GDP + Phosphoenolpyruvate + CO2 (R00431, EC 4.1.1.32). Catalysed by phosphoenolpyruvate carboxykinase (GTP): PCK2 (118615675), PCK1 (118618925).

The pathway described above: Biosynthesis of secondary metabolites - Molossus molossus (Pallas's mastiff bat)
KEGG pathway mmf01110
Class: Pathway map
